GCF_964252155.1 (pascalaldo/bigg_models_data): Arginine and proline metabolism
Organism: an organism or community that the file does not name
19 reactions and 17 genes.
The model file names no subsystems; reactions are grouped by the subsystem or pathway that their identifiers have in BiGG, VMH, KEGG or MetaCyc, so a group may be only a fragment of its pathway.

- N2-Acetyl-L-ornithine + H2O => Acetate + Ornithine in the cytosol. Acetylornithine deacetylase (EC 3.5.1.14, 3.5.1.16), encoded by CLOINNGCF_964252155_03565. Rhea 15941, 15942; KEGG R00669; MetaNetX MNXR95377.
- Carbamoyl phosphate + Ornithine <=> L-Citrulline + H+ + Phosphate in the cytosol. Ornithine carbamoyltransferase (EC 2.1.3.3), encoded by CLOINNGCF_964252155_18785. Rhea 19513, 19514; KEGG R01398; MetaNetX MNXR102137.
- L-Aspartate + ATP + L-Citrulline => AMP + N(omega)-(L-Arginino)succinate + H+ + Diphosphate in the cytosol. Argininosuccinate synthase (EC 6.3.4.5), encoded by CLOINNGCF_964252155_18815. Rhea 10932, 10933; KEGG R01954; MetaNetX MNXR138060.
- N(omega)-(L-Arginino)succinate <=> L-Arginine + Fumarate in the cytosol. Argininosuccinate lyase (EC 4.3.2.1), encoded by CLOINNGCF_964252155_18810. Rhea 24020, 24021; KEGG R01086; MetaNetX MNXR138059.
- N2-Acetyl-L-ornithine + 2-Oxoglutarate <=> N-Acetyl-L-glutamate 5-semialdehyde + L-Glutamate in the cytosol. Acetylornithine transaminase (EC 2.6.1.11), encoded by CLOINNGCF_964252155_18790. Rhea 18049, 18050; KEGG R02283; MetaNetX MNXR95388.
- N-Acetyl-L-glutamate 5-semialdehyde + NADP+ + Phosphate <=> N-Acetyl-L-glutamyl 5-phosphate + H+ + NADPH in the cytosol. N-acetyl-g-glutamyl-phosphate reductase (EC 1.2.1.38), encoded by CLOINNGCF_964252155_18805. Rhea 21588, 21589; KEGG R03443; MetaNetX MNXR95530.
- Acetyl-CoA + L-Glutamate => N-Acetyl-L-glutamate + CoA + H+ in the cytosol. N-acetylglutamate synthase (EC 2.3.1.1), encoded by CLOINNGCF_964252155_18800. Rhea 24292, 24293; KEGG R00259; MetaNetX MNXR95259.
- N-Acetyl-L-glutamate + ATP => N-Acetyl-L-glutamyl 5-phosphate + ADP in the cytosol. Acetylglutamate kinase (EC 2.7.2.8), encoded by CLOINNGCF_964252155_18795. Rhea 14629, 14630; KEGG R02649; MetaNetX MNXR95256.
- ATP + L-Glutamate => ADP + L-Glutamate 5-phosphate in the cytosol. Glutamate 5-kinase (EC 2.7.2.11), encoded by CLOINNGCF_964252155_15670. Rhea 14877, 14878; KEGG R00239; MetaNetX MNXR100277.
- L-Glutamate 5-phosphate + H+ + NADPH => L-Glutamate 5-semialdehyde + NADP+ + Phosphate in the cytosol. Glutamate-5-semialdehyde dehydrogenase (EC 1.2.1.41), encoded by CLOINNGCF_964252155_15665. Rhea 19541, 19542; KEGG R03313; MetaNetX MNXR99896.
- L-Glutamate 5-semialdehyde => 1-Pyrroline-5-carboxylate + H2O + H+ in the cytosol. L-glutamate 5-semialdehyde dehydratase (spontaneous), spontaneous (no gene). Rhea 28234, 28235; KEGG R03314; MetaNetX MNXR99897.
- 1-Pyrroline-5-carboxylate + 2 H+ + NADPH => NADP+ + L-Proline in the cytosol. Pyrroline-5-carboxylate reductase (EC 1.5.1.2), encoded by CLOINNGCF_964252155_15710 or CLOINNGCF_964252155_16125. Rhea 14109, 14110; KEGG R01251; MetaNetX MNXR102302.
- 1-Pyrroline-5-carboxylate + 2 H+ + NADH => NAD+ + L-Proline in the cytosol. Pyrroline-5-carboxylate reductase(nadh) (EC 1.5.1.2, 1.5.99.8), encoded by CLOINNGCF_964252155_15710 or CLOINNGCF_964252155_16125. Rhea 14105, 14106; KEGG R01248; MetaNetX MNXR102303.
- H2O + L-Prolinylglycine => Glycine + L-Proline in the cytosol. Aminopeptidase (pro-gly), encoded by CLOINNGCF_964252155_11060. Rhea 28799, 28800; MetaNetX MNXR95829.
- 2 ATP + L-Glutamine + H2O + Bicarbonate => 2 ADP + Carbamoyl phosphate + L-Glutamate + 2 H+ + Phosphate in the cytosol. Carbamoyl-phosphate synthase (glutamine-hydrolysing) (EC 6.3.5.5), encoded by CLOINNGCF_964252155_18820 or (CLOINNGCF_964252155_12040 and CLOINNGCF_964252155_12045). Rhea 18633, 18634; KEGG R00575; MetaNetX MNXR96485.
- 2-Oxoglutarate + Putrescine => 4-Aminobutanal + L-Glutamate in the cytosol. Putrescine Transaminase (EC 2.6.1.29, 2.6.1.82), no gene assigned. Rhea 23816, 23817; KEGG R01155; MetaNetX MNXR103337.
- 4-Aminobutanal + H2O + NAD+ => 4-Aminobutanoate + 2 H+ + NADH in the cytosol. Aminobutyraldehyde dehydrogenase (EC 1.2.1.-, 1.2.1.19, 1.2.1.3), encoded by CLOINNGCF_964252155_06015. Rhea 19105, 19106; KEGG R02549; MetaNetX MNXR95191.
- L 1 Pyrroline 3 hydroxy 5 carboxylate + 2 H+ + NADPH <=> Trans 4 Hydroxy L proline + NADP+ in the cytosol. L hydroxyproline reductase  NADP (EC 1.5.1.12, 1.5.1.2), encoded by CLOINNGCF_964252155_16125. KEGG R03293; MetaNetX MNXR100699.
- Trans 4 Hydroxy L proline + NAD+ <=> L 1 Pyrroline 3 hydroxy 5 carboxylate + 2 H+ + NADH in the cytosol. Trans-4-Hydroxy-L-proline:NAD+ 5-oxidoreductase Arginine and proline metabolism EC:1.5.1.2 (EC 1.5.1.12), encoded by CLOINNGCF_964252155_16125. KEGG R03291; MetaNetX MNXR100698.

Genes: CLOINNGCF_964252155_06015, CLOINNGCF_964252155_18795, CLOINNGCF_964252155_18800, CLOINNGCF_964252155_03565, CLOINNGCF_964252155_18790, CLOINNGCF_964252155_18805, CLOINNGCF_964252155_11060, CLOINNGCF_964252155_18810, CLOINNGCF_964252155_18815, CLOINNGCF_964252155_18820, CLOINNGCF_964252155_12040, CLOINNGCF_964252155_12045, CLOINNGCF_964252155_15665, CLOINNGCF_964252155_15670, CLOINNGCF_964252155_16125, CLOINNGCF_964252155_18785, CLOINNGCF_964252155_15710